One subsystem of blankName (saracardoso/Metabolic_Models), a genome-scale metabolic model of Homo sapiens: 8 reactions and 3 genes.

1. MAR08664, EC 4.2.1.56
   (3S)-citramalyl-CoA => H2O + itaconyl-CoA  (mitochondria) Closed in the default model.

2. MAR08662, EC 6.2.1.5
   CoA + GTP + itaconate <=> GDP + itaconyl-CoA + Pi  (mitochondria)
   Genes: (SUCLG1 and SUCLG2) or (SUCLA2 and SUCLG1)

3. MAR08663, EC 6.2.1.5
   ADP + itaconyl-CoA + Pi <=> ATP + CoA + itaconate  (mitochondria)
   Genes: (SUCLG1 and SUCLG2) or (SUCLA2 and SUCLG1)

4. MAR08665, EC 4.2.1.56
   (3S)-citramalyl-CoA => H2O + mesaconyl-CoA  (mitochondria) Closed in the default model.

5. MAR08667, EC 6.2.1.5
   ADP + mesaconyl-CoA + Pi <=> ATP + CoA + mesaconate  (mitochondria)
   Genes: (SUCLG1 and SUCLG2) or (SUCLA2 and SUCLG1)

6. MAR08668, EC 6.2.1.5
   CoA + GTP + mesaconate <=> GDP + mesaconyl-CoA + Pi  (mitochondria)
   Genes: (SUCLG1 and SUCLG2) or (SUCLA2 and SUCLG1)

7. MAR08669
   H2O + mesaconyl-CoA => acetyl-CoA + pyruvate  (mitochondria) Closed in the default model.

8. MAR08666, EC 4.1.3.25
   (3S)-citramalyl-CoA => acetyl-CoA + pyruvate  (mitochondria) Closed in the default model.

Genes: SUCLG1, SUCLG2, SUCLA2

Subsystem: C5-branched dibasic acid metabolism